Pathway: 2-Oxocarboxylic acid metabolism - Staphylococcus aureus subsp. aureus 11819-97 (CA-MRSA)
KEGG pathway suz01210
Organism: Staphylococcus aureus subsp. aureus 11819-97 (CA-MRSA) (Prokaryotes > Bacteria > Bacilli > Staphylococcus)
Projected from a reference pathway through KEGG orthologs, so not all of it need apply to this organism.
Class: Pathway map

2-Oxocarboxylic acids, also called 2-oxo acids and alpha-keto acids, are the most elementary set of metabolites that includes pyruvate (2-oxopropanoate), 2-oxobutanoate, oxaloacetate (2-oxosuccinate) and 2-oxoglutarate. This diagram illustrates the architecture of chain extension and modification reaction modules for 2-oxocarboxylic acids. The chain extension module RM001 is a tricarboxylic pathway where acetyl-CoA derived carbon is used to extend the chain length by one. The chain modification modules RM002 (including RM032) and RM033, together with a reductive amination step (RC00006 or RC00036), generate basic and branched-chain amino acids, respectively. The modification module RM030 is used in the biosynthesis of glucosinolates, a class of plant secondary metabolites, for conversion to oxime followed by addition of thio-glucose moiety. Furthermore, the chain extension from 2-oxoadipate to 2-oxosuberate is followed by coenzyme B biosynthesis in methonogenic archaea.

Valine/isoleucine biosynthesis, pyruvate => valine / 2-oxobutanoate => isoleucine (module M00019, complete in this genome)
1. Pyruvate => (S)-2-Acetolactate. (S)-2-Acetolactate + CO2 <=> 2 Pyruvate (R00226, EC 2.2.1.6). Catalysed by acetolactate synthase I/II/III large subunit: ilvB (MS7_2066), alsS (MS7_2235); acetolactate synthase I/III small subunit: MS7_2067.
2. (S)-2-Acetolactate <=> 3-Hydroxy-3-methyl-2-oxobutanoic acid (R05071, EC 1.1.1.86). Catalysed by ketol-acid reductoisomerase: ilvC (MS7_2068).
3. 3-Hydroxy-3-methyl-2-oxobutanoic acid => (R)-2,3-Dihydroxy-3-methylbutanoate. (R)-2,3-Dihydroxy-3-methylbutanoate + NADP+ <=> 3-Hydroxy-3-methyl-2-oxobutanoic acid + NADPH + H+ (R04440, EC 1.1.1.86). Catalysed by ketol-acid reductoisomerase: ilvC.
* Alternative to steps 2-3: (S)-2-Acetolactate => (R)-2,3-Dihydroxy-3-methylbutanoate. (R)-2,3-Dihydroxy-3-methylbutanoate + NADP+ <=> (S)-2-Acetolactate + NADPH + H+ (R04439, EC 1.1.1.86). Catalysed by ketol-acid reductoisomerase: ilvC.
4. (R)-2,3-Dihydroxy-3-methylbutanoate => 3-Methyl-2-oxobutanoic acid. (R)-2,3-Dihydroxy-3-methylbutanoate <=> 3-Methyl-2-oxobutanoic acid + H2O (R04441, EC 4.2.1.9). Catalysed by dihydroxy-acid dehydratase: ilvD (MS7_2065).
5. 3-Methyl-2-oxobutanoic acid <=> L-Valine. L-Valine + 2-Oxoglutarate <=> 3-Methyl-2-oxobutanoic acid + L-Glutamate (R01214, EC 2.6.1.42). Catalysed by branched-chain amino acid aminotransferase: ilvE (MS7_0544).
6. New starting compound: 2-Oxobutanoate => (S)-2-Aceto-2-hydroxybutanoate. Pyruvate + 2-Oxobutanoate <=> (S)-2-Aceto-2-hydroxybutanoate + CO2 (R08648, EC 2.2.1.6). Catalysed by acetolactate synthase I/II/III large subunit: ilvB, alsS; acetolactate synthase I/III small subunit: MS7_2067.
7. (S)-2-Aceto-2-hydroxybutanoate <=> (R)-3-Hydroxy-3-methyl-2-oxopentanoate (R05069, EC 1.1.1.86). Catalysed by ketol-acid reductoisomerase: ilvC.
8. (R)-3-Hydroxy-3-methyl-2-oxopentanoate => (R)-2,3-Dihydroxy-3-methylpentanoate. (R)-2,3-Dihydroxy-3-methylpentanoate + NADP+ <=> (R)-3-Hydroxy-3-methyl-2-oxopentanoate + NADPH + H+ (R05068, EC 1.1.1.86). Catalysed by ketol-acid reductoisomerase: ilvC.
9. (R)-2,3-Dihydroxy-3-methylpentanoate => (S)-3-Methyl-2-oxopentanoic acid. (R)-2,3-Dihydroxy-3-methylpentanoate <=> (S)-3-Methyl-2-oxopentanoic acid + H2O (R05070, EC 4.2.1.9). Catalysed by dihydroxy-acid dehydratase: ilvD.
10. (S)-3-Methyl-2-oxopentanoic acid <=> L-Isoleucine. L-Isoleucine + 2-Oxoglutarate <=> (S)-3-Methyl-2-oxopentanoic acid + L-Glutamate (R02199, EC 2.6.1.42). Catalysed by branched-chain amino acid aminotransferase: ilvE.

Citrate cycle, first carbon oxidation, oxaloacetate => 2-oxoglutarate (module M00010, complete in this genome)
1. Oxaloacetate + Acetyl-CoA => Citrate. Citrate + CoA <=> Acetyl-CoA + H2O + Oxaloacetate (R00351, EC 2.3.3.1, 2.3.3.5). Catalysed by citrate synthase: citZ (MS7_1702).
2. Citrate => Isocitrate. Citrate <=> cis-Aconitate + H2O (R01325, EC 4.2.1.3). Catalysed by aconitate hydratase: acnA (MS7_1308). Then: Isocitrate <=> cis-Aconitate + H2O (R01900, EC 4.2.1.3). Catalysed by aconitate hydratase: acnA. Alternatively: Citrate <=> Isocitrate (R01324, EC 4.2.1.3). Catalysed by aconitate hydratase: acnA.
3. Isocitrate => 2-Oxoglutarate. Isocitrate + NADP+ <=> Oxalosuccinate + NADPH + H+ (R01899, EC 1.1.1.42). Catalysed by isocitrate dehydrogenase: icd (MS7_1701). Then: Oxalosuccinate <=> 2-Oxoglutarate + CO2 (R00268, EC 1.1.1.42). Catalysed by isocitrate dehydrogenase: icd. Alternatively: Isocitrate + NADP+ <=> 2-Oxoglutarate + CO2 + NADPH + H+ (R00267, EC 1.1.1.42). Catalysed by isocitrate dehydrogenase: icd.

Leucine biosynthesis, 2-oxoisovalerate => 2-oxoisocaproate (module M00432, complete in this genome)
1. 3-Methyl-2-oxobutanoic acid + Acetyl-CoA => alpha-Isopropylmalate. alpha-Isopropylmalate + CoA <=> Acetyl-CoA + 3-Methyl-2-oxobutanoic acid + H2O (R01213, EC 2.3.3.13). Catalysed by 2-isopropylmalate synthase: MS7_0932, leuA (MS7_2069).
2. alpha-Isopropylmalate => (2R,3S)-3-Isopropylmalate. alpha-Isopropylmalate <=> 2-Isopropylmaleate + H2O (R03968, EC 4.2.1.33). Catalysed by 3-isopropylmalate/(R)-2-methylmalate dehydratase large subunit: leuC (MS7_2071); 3-isopropylmalate/(R)-2-methylmalate dehydratase small subunit: leuD (MS7_2072). Then: (2R,3S)-3-Isopropylmalate <=> 2-Isopropylmaleate + H2O (R04001, EC 4.2.1.33). Catalysed by 3-isopropylmalate/(R)-2-methylmalate dehydratase large subunit: leuC; 3-isopropylmalate/(R)-2-methylmalate dehydratase small subunit: leuD.
3. (2R,3S)-3-Isopropylmalate => 4-Methyl-2-oxopentanoate. (2R,3S)-3-Isopropylmalate + NAD+ <=> (2S)-2-Isopropyl-3-oxosuccinate + NADH + H+ (R04426, EC 1.1.1.85). Catalysed by 3-isopropylmalate dehydrogenase: leuB (MS7_2070). Then: 4-Methyl-2-oxopentanoate + CO2 <=> (2S)-2-Isopropyl-3-oxosuccinate (R01652). Non-enzymatic.

Ornithine biosynthesis, glutamate => ornithine (module M00028, partly present)
1. L-Glutamate => N-Acetyl-L-glutamate. Acetyl-CoA + L-Glutamate <=> CoA + N-Acetyl-L-glutamate (R00259, EC 2.3.1.1). Catalysed by glutamate N-acetyltransferase / amino-acid N-acetyltransferase: argJ (MS7_0176).
2. N-Acetyl-L-glutamate => N-Acetyl-L-glutamate 5-phosphate. ATP + N-Acetyl-L-glutamate <=> ADP + N-Acetyl-L-glutamate 5-phosphate (R02649, EC 2.7.2.8). Catalysed by acetylglutamate kinase: argB (MS7_0175).
3. N-Acetyl-L-glutamate 5-phosphate => N-Acetyl-L-glutamate 5-semialdehyde. N-Acetyl-L-glutamate 5-semialdehyde + Orthophosphate + NADP+ <=> N-Acetyl-L-glutamate 5-phosphate + NADPH + H+ (R03443, EC 1.2.1.38). Catalysed by N-acetyl-gamma-glutamyl-phosphate reductase: argC (MS7_0177).
4. N-Acetyl-L-glutamate 5-semialdehyde => N-Acetylornithine. Reaction R02283. No gene is listed for this step.
5. N-Acetylornithine => L-Ornithine. N-Acetylornithine + L-Glutamate <=> L-Ornithine + N-Acetyl-L-glutamate (R02282, EC 2.3.1.35). Catalysed by glutamate N-acetyltransferase / amino-acid N-acetyltransferase: argJ.

Isoleucine biosynthesis, pyruvate => 2-oxobutanoate (module M00535, partly present)
1. Pyruvate => (R)-2-Methylmalate. Reaction R07399. No gene is listed for this step.
2. (R)-2-Methylmalate => 2-Methylmaleate. (R)-2-Methylmalate <=> 2-Methylmaleate + H2O (R03896, EC 4.2.1.35). Catalysed by 3-isopropylmalate/(R)-2-methylmalate dehydratase large subunit: leuC; 3-isopropylmalate/(R)-2-methylmalate dehydratase small subunit: leuD.
3. 2-Methylmaleate => D-erythro-3-Methylmalate. 2-Methylmaleate + H2O <=> D-erythro-3-Methylmalate (R03898, EC 4.2.1.35). Catalysed by 3-isopropylmalate/(R)-2-methylmalate dehydratase large subunit: leuC; 3-isopropylmalate/(R)-2-methylmalate dehydratase small subunit: leuD.
4. D-erythro-3-Methylmalate => 2-Oxobutanoate. 2-Oxobutanoate + CO2 + NADH + H+ <=> D-erythro-3-Methylmalate + NAD+ (R00994, EC 1.1.1.85). Catalysed by 3-isopropylmalate dehydrogenase: leuB.

Further reactions
* L-Aspartate => 4-Phospho-L-aspartate. ATP + L-Aspartate <=> ADP + 4-Phospho-L-aspartate (R00480, EC 2.7.2.4). Catalysed by aspartate kinase: MS7_1286, MS7_1349.
* 4-Phospho-L-aspartate => L-Aspartate 4-semialdehyde. L-Aspartate 4-semialdehyde + Orthophosphate + NADP+ <=> 4-Phospho-L-aspartate + NADPH + H+ (R02291, EC 1.2.1.11). Catalysed by aspartate-semialdehyde dehydrogenase: asd (MS7_1350).
* 2-Oxoglutarate => Succinyl-CoA. 2 Reduced ferredoxin + Succinyl-CoA + CO2 + 2 H+ <=> 2 Oxidized ferredoxin + 2-Oxoglutarate + CoA (R01197, EC 1.2.7.11, 1.2.7.3). Catalysed by 2-oxoglutarate/2-oxoacid ferredoxin oxidoreductase subunit alpha: MS7_1247; 2-oxoglutarate/2-oxoacid ferredoxin oxidoreductase subunit beta: MS7_1248.
* 2-Oxoglutarate => Succinyl-CoA. 2-Oxoglutarate + CoA + NAD+ <=> Succinyl-CoA + CO2 + NADH + H+ (R08549, EC 1.2.1.105). Catalysed by 2-oxoglutarate dehydrogenase E1 component: sucA (MS7_1369); dihydrolipoyl dehydrogenase: MS7_1053, MS7_1536; 2-oxoglutarate dehydrogenase E2 component (dihydrolipoamide succinyltransferase): sucB (MS7_1368).
* 2-Oxoadipate => Glutaryl-CoA. 2-Oxoadipate + CoA + NAD+ <=> Glutaryl-CoA + CO2 + NADH + H+ (R01933, EC 1.2.1.-). Catalysed by dihydrolipoyl dehydrogenase: MS7_1053, MS7_1536; 2-oxoglutarate dehydrogenase E2 component (dihydrolipoamide succinyltransferase): sucB.
* Pyruvate => Acetyl-CoA. Pyruvate + CoA + NAD+ <=> Acetyl-CoA + CO2 + NADH + H+ (R00209, EC 1.2.1.104). Catalysed by pyruvate dehydrogenase E1 component subunit alpha: pdhA (MS7_1050); pyruvate dehydrogenase E1 component subunit beta: pdhB (MS7_1051); dihydrolipoyl dehydrogenase: MS7_1053, MS7_1536; pyruvate dehydrogenase E2 component (dihydrolipoyllysine-residue acetyltransferase): pdhC (MS7_1052).
* Pyruvate => Acetyl-CoA. 2 Reduced ferredoxin + Acetyl-CoA + CO2 + 2 H+ <=> 2 Oxidized ferredoxin + Pyruvate + CoA (R01196, EC 1.2.7.11). Catalysed by 2-oxoglutarate/2-oxoacid ferredoxin oxidoreductase subunit alpha: MS7_1247; 2-oxoglutarate/2-oxoacid ferredoxin oxidoreductase subunit beta: MS7_1248.
* (S)-2-Acetolactate => (R)-Acetoin. (S)-2-Acetolactate <=> (R)-Acetoin + CO2 (R02948, EC 4.1.1.5). Catalysed by acetolactate decarboxylase: MS7_2234, MS7_2606.
* 3-Methyl-2-oxobutanoic acid => 2-Methylpropanoyl-CoA. 3-Methyl-2-oxobutanoic acid + CoA + NAD+ <=> 2-Methylpropanoyl-CoA + CO2 + NADH + H+ (R01210, EC 1.2.1.25). Catalysed by 2-oxoisovalerate dehydrogenase E1 component subunit alpha: bfmBAA (MS7_1535); 2-oxoisovalerate dehydrogenase E1 component subunit beta: bfmBAB (MS7_1534); dihydrolipoyl dehydrogenase: MS7_1053, MS7_1536; 2-oxoisovalerate dehydrogenase E2 component (dihydrolipoyl transacylase): MS7_1533.
* 2-Oxobutanoate <=> (S)-2-Aminobutanoate. (S)-2-Aminobutanoate + 2-Oxoglutarate <=> 2-Oxobutanoate + L-Glutamate (R10991, EC 2.6.1.42). Catalysed by branched-chain amino acid aminotransferase: ilvE.
* (S)-3-Methyl-2-oxopentanoic acid => (S)-2-Methylbutanoyl-CoA. (S)-3-Methyl-2-oxopentanoic acid + CoA + NAD+ <=> (S)-2-Methylbutanoyl-CoA + CO2 + NADH + H+ (R03171, EC 1.2.1.25). Catalysed by 2-oxoisovalerate dehydrogenase E1 component subunit alpha: bfmBAA; 2-oxoisovalerate dehydrogenase E1 component subunit beta: bfmBAB; dihydrolipoyl dehydrogenase: MS7_1053, MS7_1536; 2-oxoisovalerate dehydrogenase E2 component (dihydrolipoyl transacylase): MS7_1533.
* alpha-Isopropylmalate => (2R,3S)-3-Isopropylmalate. (2R,3S)-3-Isopropylmalate <=> alpha-Isopropylmalate (R10170, EC 4.2.1.33). Catalysed by 3-isopropylmalate/(R)-2-methylmalate dehydratase large subunit: leuC; 3-isopropylmalate/(R)-2-methylmalate dehydratase small subunit: leuD.
* (2R,3S)-3-Isopropylmalate => 4-Methyl-2-oxopentanoate. (2R,3S)-3-Isopropylmalate + NAD+ <=> 4-Methyl-2-oxopentanoate + CO2 + NADH + H+ (R10052, EC 1.1.1.85). Catalysed by 3-isopropylmalate dehydrogenase: leuB.
* 4-Methyl-2-oxopentanoate <=> L-Leucine. L-Leucine + 2-Oxoglutarate <=> 4-Methyl-2-oxopentanoate + L-Glutamate (R01090, EC 2.6.1.42). Catalysed by branched-chain amino acid aminotransferase: ilvE.
* 4-Methyl-2-oxopentanoate => 3-Methylbutanoyl-CoA. 4-Methyl-2-oxopentanoate + CoA + NAD+ <=> 3-Methylbutanoyl-CoA + CO2 + NADH + H+ (R01651, EC 1.2.1.25). Catalysed by 2-oxoisovalerate dehydrogenase E1 component subunit alpha: bfmBAA; 2-oxoisovalerate dehydrogenase E1 component subunit beta: bfmBAB; dihydrolipoyl dehydrogenase: MS7_1053, MS7_1536; 2-oxoisovalerate dehydrogenase E2 component (dihydrolipoyl transacylase): MS7_1533.
* 2-(2'-Methylthio)ethylmalic acid <=> 3-(2'-Methylthio)ethylmalic acid (R08620, EC 4.2.1.170). Catalysed by 3-isopropylmalate/(R)-2-methylmalate dehydratase large subunit: leuC.
* Links 2-Oxo-5-methylthiopentanoic acid and Homomethionine. 2-Oxo-5-methylthiopentanoic acid + L-Amino acid <=> Homomethionine + 2-Oxo acid (R08622, EC 2.6.1.-). Catalysed by branched-chain amino acid aminotransferase: ilvE.
* 2-(3'-Methylthio)propylmalic acid <=> 3-(3'-Methylthio)propylmalic acid (R08624, EC 4.2.1.170). Catalysed by 3-isopropylmalate/(R)-2-methylmalate dehydratase large subunit: leuC.
* Links 2-Oxo-6-methylthiohexanoic acid and Dihomomethionine. 2-Oxo-6-methylthiohexanoic acid + L-Amino acid <=> Dihomomethionine + 2-Oxo acid (R08626, EC 2.6.1.-). Catalysed by branched-chain amino acid aminotransferase: ilvE.
* 2-(4'-Methylthio)butylmalic acid <=> 3-(4'-Methylthio)butylmalic acid (R08628, EC 4.2.1.170). Catalysed by 3-isopropylmalate/(R)-2-methylmalate dehydratase large subunit: leuC.
* 2-(5'-Methylthio)pentylmalic acid <=> 3-(5'-Methylthio)pentylmalic acid (R08634, EC 4.2.1.170). Catalysed by 3-isopropylmalate/(R)-2-methylmalate dehydratase large subunit: leuC.
* 2-(6'-Methylthio)hexylmalic acid <=> 3-(6'-Methylthio)hexylmalic acid (R08641, EC 4.2.1.170). Catalysed by 3-isopropylmalate/(R)-2-methylmalate dehydratase large subunit: leuC.
* 2-(7'-Methylthio)heptylmalic acid <=> 3-(7'-Methylthio)heptylmalic acid (R08645, EC 4.2.1.170). Catalysed by 3-isopropylmalate/(R)-2-methylmalate dehydratase large subunit: leuC.

Modules complete in this genome
* Valine/isoleucine biosynthesis, pyruvate => valine / 2-oxobutanoate => isoleucine (M00019)
* Citrate cycle, first carbon oxidation, oxaloacetate => 2-oxoglutarate (M00010)
* Citrate cycle, second carbon oxidation, 2-oxoglutarate => oxaloacetate (M00011)
* Leucine biosynthesis, 2-oxoisovalerate => 2-oxoisocaproate (M00432)
* Pyruvate oxidation, pyruvate => acetyl-CoA (M00307)

Related pathways
* Citrate cycle (TCA cycle); Arginine biosynthesis; Alanine, aspartate and glutamate metabolism; Glycine, serine and threonine metabolism; Cysteine and methionine metabolism; Valine, leucine and isoleucine biosynthesis; Lysine biosynthesis; Lysine degradation; Pyruvate metabolism; Propanoate metabolism; Methane metabolism
